359787.11 (emmamglass/PATHGENN): Cyanoamino acid metabolism
Organism: Staphylococcus aureus subsp. aureus JH1
3 reactions and 2 genes.
The model file names no subsystems; reactions are grouped by the subsystem or pathway that their identifiers have in BiGG, VMH, KEGG or MetaCyc, so a group may be only a fragment of its pathway.
Gene identifiers with a prefix, such as mfol:DXT68_14260, appear to be sequence matches in KEGG and can belong to other species.

reaction | equation | compartment | EC | gene rule | PMID
rxn15343_c: (R)-Prunasin beta-D-glucohydrolase | H2O + (R)-Prunasin <=> Mandelonitrile + ALPHA-D-GLUCOSE | cytosol | 3.2.1.118 | mfol:DXT68_14260 | -
rxn15387_c: amygdalin beta-glucosidase | (R)-Prunasin + ALPHA-D-GLUCOSE <=> (R)-Amygdalin + H2O | cytosol | 3.2.1.117 | mfol:DXT68_14260 | -
rxn02791_c: (5-Glutamyl)-peptide:amino-acid 5-glutamyltransferase | L-3-Cyanoalanine + L-Glutamate <=> gamma-Glutamyl-beta-cyanoalanine + H2O | cytosol | 2.3.2.2 | sau:SA0202 | -